AGORA 1.03 Porphyromonas uenonis 60-3: Starch and sucrose metabolism
Organism: Porphyromonas uenonis 60-3
8 reactions and 5 genes.

1. glycogen phosphorylase (GLCP)
   Glycogen + phosphate → D-Glucose 1-phosphate  (cytosol)
   Genes: g.2611.peg.314

2. 3 phospho D glyceroyl phosphate alpha D glucose 1 phosphate 6 phosphotransferase (G16BPS)
   3-Phospho-D-glyceroyl phosphate + D-Glucose 1-phosphate ⇌ 3-Phospho-D-glycerate + Alpha-D-Glucose 1,6-bisphosphate  (cytosol)
   Genes: g.2611.peg.1647

3. maltose trehalose isomerase (MTI), EC 5.4.99.16
   Trehalose ⇌ Maltose  (cytosol)
   Genes: g.2611.peg.1546

4. Amylomaltase (maltotriose) (AMALT1), EC 2.4.1.25
   Maltose + maltotriose → D-glucose + Maltotetraose  (cytosol)
   Genes: g.2611.peg.666

5. Amylomaltase (maltotetraose) (AMALT2), EC 2.4.1.25
   Maltose + Maltotetraose → D-glucose + maltopentaose  (cytosol)
   Genes: g.2611.peg.666

6. Amylomaltase (maltopentaose) (AMALT3), EC 2.4.1.25
   Maltose + maltopentaose → D-glucose + Maltohexaose  (cytosol)
   Genes: g.2611.peg.666

7. Amylomaltase (maltohexaose) (AMALT4), EC 2.4.1.25
   Maltose + Maltohexaose → D-glucose + maltoheptaose  (cytosol)
   Genes: g.2611.peg.666

8. Alpha-Glucosidase (MALT), EC 3.2.1.20
   H2O + Maltose → 2 D-glucose  (cytosol)
   Genes: g.2611.peg.819

Genes: g.2611.peg.666, g.2611.peg.1647, g.2611.peg.314, g.2611.peg.819, g.2611.peg.1546